A KEGG organism pathway
Organism: Acidovorax carolinensis P4 (Prokaryotes > Bacteria > Betaproteobacteria > Acidovorax)
Derived from the reference map by orthology, which does not show that the pathway is active here.
Only part of this genome's gene assignments is listed here.

[Interactions and regulation (reference wiring, genes placed by orthology)]
* CBP36_04980 [acrA] group (CBP36_04980 [acrA], CBP36_06510 [acrA], CBP36_09475 [acrA], CBP36_09670 [acrA]) binds CBP36_04985 [acrB] group (CBP36_04985 [acrB], CBP36_06505 [acrB], CBP36_09470 [acrB], CBP36_09675 [acrB]).
* The complex of CBP36_04980 [acrA] group + CBP36_04985 [acrB] group binds CBP36_09455 [tolC]/CBP36_09690 [tolC].
* CBP36_12960 [lpxA] activates KDO2-lipid A.

[Genes]
* CBP36_12960: acyl-[acyl-carrier-protein]--UDP-N-acetylglucosamine O-acyltransferase [K00677; EC 2.3.1.129]
* CBP36_04980: efflux transporter periplasmic adaptor subunit [K03585]
* CBP36_06510: efflux transporter periplasmic adaptor subunit [K03585]
* CBP36_09475: efflux transporter periplasmic adaptor subunit [K03585]
* CBP36_09670: efflux transporter periplasmic adaptor subunit [K03585]
* CBP36_06700: phosphoethanolamine transferase [K03760; EC 2.7.8.43]
* CBP36_09455: transporter [K12340]
* CBP36_09690: channel protein TolC [K12340]
* CBP36_04985: multidrug efflux RND transporter permease subunit [K18138]
* CBP36_06505: hydrophobe/amphiphile efflux-1 family RND transporter [K18138]
* CBP36_09470: multidrug transporter AcrB [K18138]
* CBP36_09675: nodulation protein NolG [K18138]

This pathway is Cationic antimicrobial peptide (CAMP) resistance - Acidovorax carolinensis P4.
KEGG pathway acip01503
Class: Human Diseases > Drug resistance: antimicrobial
